Organism: Saccharomyces cerevisiae S288C
Source: YMDB

## Proteins
Probable 1-acyl-sn-glycerol-3-phosphate acyltransferase (SLC1, YDL052C, P33333); Glycerol-3-phosphate O-acyltransferase 1 (GPT1, YBL011W, P32784); Glycerol-3-phosphate O-acyltransferase 2 (GPT2, YKR067W, P36148); Lysophospholipid acyltransferase (ALE1, YOR175C, Q08548); CDP-diacylglycerol--glycerol-3-phosphate 3-phosphatidyltransferase (PGS1, YCL004W, P25578); Phosphatidate cytidylyltransferase (CDS1, YBR029C, P38221); Cardiolipin synthase (CRD1, YDL142C, Q07560); Lipase 5 (TGL5, YOR081C, Q12043); Lipase 4 (TGL4, YKR089C, P36165); Phosphatidylglycerophosphatase GEP4, mitochondrial (GEP4, YHR100C, P38812); Taz1p (N1NWI7); Cld1p (N1P9W4); Mitochondrial distribution and morphology protein 35 (MDM35, YKL053C-A, O60200); Mitochondrial distribution and morphology protein 10 (MDM10, YAL010C, P18409); Maintenance of mitochondrial morphology protein 1 (MMM1, YLL006W, P41800); Mitochondrial distribution and morphology protein 34 (MDM34, YGL219C, P53083); Phosphatidate cytidylyltransferase, mitochondrial (TAM41, YGR046W, P53230); Protein UPS1, mitochondrial (UPS1, YLR193C, Q05776); Lysophosphatidic acid:oleoyl-CoA acyltransferase 1 (LOA1, YPR139C, Q06508); Mitochondrial distribution and morphology protein 12 (MDM12, YOL009C, Q92328)

## Metabolites
Coenzyme A; Glycerol 3-phosphate; Pyrophosphate; LPA(16:0/0:0); Cytidine triphosphate; Palmityl-CoA; Dihydroxyacetone phosphate; Cytidine monophosphate; NADPH; NADP; hexadec-2-enoyl-CoA; palmitoyl-CoA; hydron; water; phosphate; PA(16:0/16:1(9Z)); CL(14:1(11Z)/14:1(11Z)/15:1(9Z)/27:0); 1-MLCL(0:0/16:0/16:0/16:0); 2-MLCL(16:0/16:0/16:0/0:0); CDP-DG(14:1(11Z)/14:1(11Z)); CDP-DG(15:1(9Z)/27:0); PA(14:1(11Z)/14:1(11Z)); PGP(16:0/16:0); PG(16:0/16:0); Glycerone phosphate

## Reactions of these enzymes among the pathway's metabolites
1. PA(14:1(11Z)/14:1(11Z)) + Hydrogen Ion + Cytidine triphosphate => Pyrophosphate + CDP-DG(14:1(11Z)/14:1(11Z)); enzyme: Phosphatidate cytidylyltransferase (CDS1), Phosphatidate cytidylyltransferase, mitochondrial (TAM41)
2. CDP-DG(14:1(11Z)/14:1(11Z)) + Glycerol 3-phosphate => PGP(16:0/16:0) + Hydrogen Ion + Cytidine monophosphate; enzyme: CDP-diacylglycerol--glycerol-3-phosphate 3-phosphatidyltransferase (PGS1)
3. PGP(16:0/16:0) + water => phosphate + PG(16:0/16:0); enzyme: Phosphatidylglycerophosphatase GEP4, mitochondrial (GEP4)
4. PG(16:0/16:0) + CDP-DG(15:1(9Z)/27:0) => Cytidine monophosphate + Hydrogen Ion + CL(14:1(11Z)/14:1(11Z)/15:1(9Z)/27:0); enzyme: Cardiolipin synthase (CRD1)
5. CL(14:1(11Z)/14:1(11Z)/15:1(9Z)/27:0) => 1-MLCL(0:0/16:0/16:0/16:0); enzyme: Cld1p (N1P9W4)
6. 2-MLCL(16:0/16:0/16:0/0:0) => CL(14:1(11Z)/14:1(11Z)/15:1(9Z)/27:0); enzyme: Taz1p (N1NWI7)

Pathway: Cardiolipin Biosynthesis CL(14:1(11Z)/14:1(11Z)/15:1(9Z)/27:0) (PW009384)